One subsystem of minNW_allOutput (diCenzo-GC/Tn-Core), a genome-scale metabolic model of an organism or community that the file does not name: 10 reactions.
The model file names no subsystems; reactions are grouped by the subsystem or pathway that their identifiers have in BiGG, VMH, KEGG or MetaCyc, so a group may be only a fragment of its pathway.

- 2-Oxoglutarate + L-histidinol-phosphate <=> L-Glutamate + imidazole acetol-phosphate in the cytosol. 5-Amino-2-oxopentanoate:2-oxoglutarate aminotransferase (EC 2.6.1.9), no gene assigned.
- ATP + PRPP => PPi + Phosphoribosyl-ATP in the cytosol. 1-(5-Phospho-D-ribosyl)-ATP:pyrophosphate phosphoribosyl-transferase (EC 2.4.2.17), no gene assigned.
- H2O + Phosphoribosyl-ATP => PPi + Phosphoribosyl-AMP in the cytosol. Phosphoribosyl-ATP pyrophosphohydrolase (EC 3.6.1.31), no gene assigned.
- H2O + Phosphoribosyl-AMP <=> phosphoribosylformiminoaicar-phosphate in the cytosol. 1-(5-phospho-D-ribosyl)-AMP 1,6-hydrolase (EC 3.5.4.19), no gene assigned.
- phosphoribosylformiminoaicar-phosphate <=> phosphoribulosylformimino-AICAR-phosphate in the cytosol. N-(5'-Phospho-D-ribosylformimino)-5-amino-1- (EC 5.3.1.16), no gene assigned.
- L-Glutamine + phosphoribulosylformimino-AICAR-phosphate => H+ + L-Glutamate + AICAR + D-erythro-imidazol-glycerol-phosphate in the cytosol. Imidazole-glycerol-3-phosphate synthase (EC 2.4.2.-, 4.1.3.-, 4.3.2.10), no gene assigned.
- D-erythro-imidazol-glycerol-phosphate => H2O + imidazole acetol-phosphate in the cytosol. D-erythro-1-(Imidazol-4-yl)glycerol 3-phosphate hydro-lyase (EC 4.2.1.19), no gene assigned.
- H2O + L-histidinol-phosphate => H+ + Phosphate + L-Histidinol in the cytosol. L-Histidinol-phosphate phosphohydrolase (EC 3.1.3.15), no gene assigned.
- NAD + L-Histidinol <=> H+ + NADH + L-Histidinal in the cytosol. L-Histidinol:NAD+ oxidoreductase (EC 1.1.1.23), no gene assigned.
- H2O + NAD + L-Histidinal => 2 H+ + NADH + L-Histidine in the cytosol. L-Histidinal:NAD+ oxidoreductase (EC 1.1.1.23), no gene assigned.

Subsystem: Histidine metabolism